One subsystem of Path2Models BMID000000140767, a genome-scale metabolic model of Methylobacterium radiotolerans (strain ATCC 27329 / DSM 1819 / JCM 2831): 72 reactions and 91 genes.
The model assigns no subsystems; reactions are grouped by the KEGG pathway of their KEGG reaction, so a group may be only a fragment of its pathway. Arrows are two-way because the pipeline did not curate directions.

reaction | equation | compartment | EC | gene rule | PMID
succinyl-CoA:glycine C-succinyltransferase (decarboxylating) | H(+) + glycine + succinyl-CoA(5-) <=> CoA + CO(2) + 5-aminolevulinate | intracellular | 2.3.1.37 | hemA or hemA | -
5-aminolevulinate hydro-lyase (adding 5-aminolevulinate and cyclizing; porphobilinogen-forming) | H(+) + 2 H2O + porphobilinogen(1-) <=> 2 5-aminolevulinate | intracellular | 4.2.1.24 | hemB or MetaCyc_GJB5_5698_MONOMER | -
(S)-4-Amino-5-oxopentanoate 4,5-aminomutase | 5-aminolevulinate <=> (S)-4-amino-5-oxopentanoic acid zwitterion | intracellular | 5.4.3.8 | MRAD2831_RS33700 or MetaCyc_GJB5_345_MONOMER | -
L-glutamate-semialdehyde: NADP+ oxidoreductase(L-glutamyl-tRNA(Glu)-forming) | H(+) + NADPH + L-glutamyl-tRNA(Glu) <=> (S)-4-amino-5-oxopentanoic acid zwitterion + NADP(+) + tRNA(Glu) | intracellular | 1.2.1.70 | - | -
magnesium-protoporphyrin-IX 13-monomethyl ester,NADPH:oxygen oxidoreductase (hydroxylating) | 2 H2O + NADP(+) + divinyl protochlorophyllide a <=> H(+) + dioxygen + NADPH + 131-oxo-magnesium-protoporphyrin IX 13-monomethyl ester | intracellular | 1.14.13.81 | acsF or MetaCyc_GJB5_1857_MONOMER | -
magnesium-protoporphyrin-IX 13-monomethyl ester,NADPH:oxygen oxidoreductase (hydroxylating) | 2 H2O + NADP(+) + 131-oxo-magnesium-protoporphyrin IX 13-monomethyl ester <=> H(+) + dioxygen + NADPH + 131-hydroxy-magnesium-protoporphyrin IX 13-monomethyl ester | intracellular | 1.14.13.81 | acsF or MetaCyc_GJB5_1857_MONOMER | -
magnesium-protoporphyrin-IX 13-monomethyl ester,NADPH:oxygen oxidoreductase (hydroxylating) | H2O + NADP(+) + 131-hydroxy-magnesium-protoporphyrin IX 13-monomethyl ester <=> H(+) + dioxygen + NADPH + magnesium-protoporphyrin IX 13-monomethyl ester | intracellular | 1.14.13.81 | acsF or MetaCyc_GJB5_1857_MONOMER | -
S-adenosyl-L-methionine:magnesium-protoporphyrin-IX O-methyltransferase | S-adenosyl-L-homocysteine + magnesium-protoporphyrin IX 13-monomethyl ester <=> S-adenosyl-L-methionine + Mg-protoporphyrin | intracellular | 2.1.1.11 | bchM or MetaCyc_GJB5_1863_MONOMER | -
coproporphyrinogen-III:S-adenosyl-L-methionine oxidoreductase(decarboxylating) | 2 CO(2) + 2 5'-deoxyadenosine + protoporphyrinogen(2-) + 2 L-methionine zwitterion <=> 2 S-adenosyl-L-methionine + coproporphyrinogen III(4-) | intracellular | 1.3.99.22 | hemW or hemN or hemF or MetaCyc_GJB5_2975_MONOMER or MetaCyc_GJB5_3311_MONOMER | -
S-adenosyl-L-methionine:uroporphyrin-III C-methyltransferase | H(+) + 2 S-adenosyl-L-homocysteine + dihydrosirohydrochlorin <=> 2 S-adenosyl-L-methionine + uroporphyrinogen III(8-) | intracellular | 2.1.1.107 | cysG | -
S-adenosyl-L-methionine:cobalt-factor-II C20-methyltransferase | H(+) + S-adenosyl-L-homocysteine + cobalt-factor III <=> S-adenosyl-L-methionine + cobalt-sirohydrochlorin | intracellular | 2.1.1.151 | MRAD2831_RS47465 | -
R05809 | S-adenosyl-L-homocysteine + cobalt-precorrin 4 <=> S-adenosyl-L-methionine + cobalt-precorrin 3 | intracellular | 2.1.1.131 | cobJ | -
cobalt-precorrin-4 methyltransferase | H(+) + S-adenosyl-L-homocysteine + cobalt-precorrin 5 <=> S-adenosyl-L-methionine + cobalt-precorrin 4 | intracellular | 2.1.1.133 | cobM | -
S-adenosyl-L-methionine:precorrin-4 C20-methyltransferase | H(+) + precorrin-3A(7-) + S-adenosyl-L-homocysteine <=> S-adenosyl-L-methionine + dihydrosirohydrochlorin | intracellular | 2.1.1.130 | MRAD2831_RS47465 | -
S-adenosyl-L-methionine:precorrin-3B C17-methyltransferase | 2 H(+) + precorrin-4(8-) + S-adenosyl-L-homocysteine <=> precorrin-3B(7-) + S-adenosyl-L-methionine | intracellular | 2.1.1.131 | cobJ | -
S-adenosyl-L-methionine:precorrin-4 C11 methyltransferase | H(+) + precorrin-5(8-) + S-adenosyl-L-homocysteine <=> precorrin-4(8-) + S-adenosyl-L-methionine | intracellular | 2.1.1.133 | cobM or MetaCyc_GJB5_3159_MONOMER | -
R05219 | 2 H(+) + precorrin-6A + S-adenosyl-L-homocysteine + acetate <=> precorrin-5(8-) + S-adenosyl-L-methionine + H2O | intracellular | 2.1.1.152 | cobF | -
S-Adenosyl-L-methionine:1-precorrin-6Y C5,15-methyltransferase (C-12-decarboxylating) | 2 H(+) + CO(2) + precorrin-8X(7-) + 2 S-adenosyl-L-homocysteine <=> 2 S-adenosyl-L-methionine + precorrin-6B | intracellular | 2.1.1.132 | MRAD2831_RS47480 or MetaCyc_GJB5_3157_MONOMER | -
R09062 | S-adenosyl-L-homocysteine + Bacteriochlorophyllide d <=> 3-Vinylbacteriochlorophyllide d + S-adenosyl-L-methionine + H2O | intracellular | - | bchF | -
precorrin-6Y:NADP+ oxidoreductase | H(+) + H(+) + precorrin-6A + NADPH <=> NADP(+) + precorrin-6B | intracellular | 1.3.1.54 | MRAD2831_RS47475 | -
R05812 | H(+) + cobalt-precorrin-6A + NADPH <=> NADP(+) + cobalt-dihydro-precorrin 6 | intracellular | 1.3.1.54 | MRAD2831_RS47475 | -
R09058 | 3 H(+) + H(+) + Geranylgeranyl diphosphate + 3 NADPH + Bacteriochlorophyllide a <=> diphosphate(3-) + bacteriochlorophyll a + 3 NADP(+) | intracellular | - | chlG or MRAD2831_RS41160 | -
R09057 | 3 H(+) + Bacteriochlorophyllide b + Geranylgeranyl diphosphate + 3 NADPH <=> diphosphate(3-) + 3 NADP(+) + Bacterio-chlorophyll b | intracellular | - | chlG or MRAD2831_RS41160 | -
Chlorophyllide-a:NADP+ 7,8-oxidoreductase | H(+) + NADPH + monovinyl protochlorophyllide a <=> NADP(+) + chlorophyllide a | intracellular | 1.3.1.33 | bchL or bchB or MRAD2831_RS41130 | -
chlorophyllide-a:phytyl-diphosphate phytyltransferase | H(+) + diphosphate(3-) + chlorophyll a <=> H(+) + chlorophyllide a + Phytyl diphosphate | intracellular | 2.5.1.62, 3.1.1.14 | chlG | -
ATP-dependent ferredoxin:protochlorophyllide-a 7,8-oxidoreductase | reduced ferredoxin + 2 ATP + chlorophyllide a <=> oxidized ferredoxin + 2 ADP + 2 phosphate + monovinyl protochlorophyllide a | intracellular | 1.3.7.7 | bchL or bchB or MRAD2831_RS41130 or MetaCyc_GJB5_1866_MONOMER or MetaCyc_GJB5_1867_MONOMER | -
chlorophyllide-a:NADP+ oxidoreductase | H(+) + NADPH + divinyl protochlorophyllide a <=> NADP(+) + monovinyl protochlorophyllide a | intracellular | 1.3.1.33, 1.3.1.75 | - | -
3-vinylbacteriochlorophyllide-a:ferredoxin oxidoreductase | reduced ferredoxin + chlorophyllide a <=> 3-Vinylbacteriochlorophyllide a + oxidized ferredoxin | intracellular | - | bchZ or bchY or MRAD2831_RS45955 | -
3-hydroxyethylbacteriochlorophyllide-a hydro-lyase (3-vinylbacteriochlorophyllide-a-forming) | 3-Vinylbacteriochlorophyllide a + H2O <=> 3-Hydroxyethylbacteriochlorophyllide a | intracellular | 4.2.1.- | bchF | -
3-hydroxyethylbacteriochlorophyllide-a:ferredoxin oxidoreductase | reduced ferredoxin + 3-hydroxyethylchlorophyllide a <=> oxidized ferredoxin + 3-Hydroxyethylbacteriochlorophyllide a | intracellular | - | bchZ or bchY or MRAD2831_RS45955 | -
R09055 | 3-Hydroxyethylbacteriochlorophyllide a <=> Bacteriochlorophyllide a | intracellular | 1.-.-.- | bchC | -
3-hydroxyethylchlorophyllide-a hydro-lyase (chlorophyllide-a-forming) | H2O + chlorophyllide a <=> 3-hydroxyethylchlorophyllide a | intracellular | 4.2.1.- | bchF | -
chlorophyll chlorophyllidohydrolase | H2O + chlorophyll a <=> H(+) + phytol + chlorophyllide a | intracellular | 3.1.1.14 | chlG | -
chlorophyll chlorophyllidohydrolase | H(+) + phytol + chlorophyllide b <=> chlorophyll b + H2O | intracellular | 3.1.1.14 | chlG | -
chlorophyllide-b:phytyl-diphosphate phytyltransferase | H(+) + chlorophyll b + diphosphate(3-) <=> H(+) + Phytyl diphosphate + chlorophyllide b | intracellular | 2.5.1.-, 2.5.1.62 | chlG | -
protoheme IX farnesyltransferase | H2O + heme b + Farnesyl diphosphate <=> diphosphate(3-) + ferroheme o | intracellular | 2.5.1.- | MRAD2831_RS32180 or MetaCyc_GJB5_32_MONOMER | -
R07412 | ferroheme o <=> heme a | intracellular | - | MRAD2831_RS45425 | -
L-glutamate:tRNA(Glu) ligase (AMP-forming) | ATP + L-glutamate + tRNA(Glu) <=> diphosphate(3-) + AMP + L-glutamyl-tRNA(Glu) | intracellular | 6.1.1.17, 6.1.1.24 | gltX or MRAD2831_RS59470 or MetaCyc_GJB5_2041_MONOMER or MetaCyc_GJB5_2420_MONOMER or MetaCyc_GJB5_5627_MONOMER | -
R05222 | H(+) + GTP + adenosylcobinamide phosphate(1-) <=> diphosphate(3-) + adenosylcobinamide-GDP | intracellular | 2.7.7.62 | cobU or MetaCyc_GJB5_1480_MONOMER | -
R05223 | H(+) + GMP(3-) + adenosylcobalamin <=> adenosylcobinamide-GDP + alpha-ribazole | intracellular | 2.7.8.26 | cobS or MetaCyc_GJB5_1992_MONOMER | -
R04594 | alpha-ribazole + phosphate <=> alpha-ribazole 5'-phosphate(2-) + H2O | intracellular | 3.1.3.73 | - | -
Nicotinate-nucleotide:dimethylbenzimidazole phospho-D-ribosyltransferase | H(+) + alpha-ribazole 5'-phosphate(2-) + nicotinate <=> 5,6-dimethylbenzimidazole + nicotinate beta-D-ribonucleotide | intracellular | 2.4.2.21 | cobT or MetaCyc_GJB5_1991_MONOMER | -
precorrin-3A,NADH:oxygen oxidoreductase (20-hydroxylating) | H(+) + NADH(2-) + precorrin-3A(7-) + dioxygen <=> precorrin-3B(7-) + H2O + NAD(+) | intracellular | 1.14.13.83 | cobG | -
S-Adenosyl-L-methionine:uroporphyrin-III C-methyltransferase | H(+) + NADH(2-) + sirohydrochlorin <=> NAD(+) + dihydrosirohydrochlorin | intracellular | 1.3.1.76, 2.1.1.107 | cysG | -
Uroporphyrinogen-III carboxy-lyase | 4 H(+) + uroporphyrinogen III(8-) <=> 4 CO(2) + coproporphyrinogen III(4-) | intracellular | 4.1.1.37 | MRAD2831_RS53265 or MetaCyc_GJB5_4347_MONOMER | -
Coproporphyrinogen:oxygen oxidoreductase(decarboxylating) | 2 H(+) + dioxygen + coproporphyrinogen III(4-) <=> 2 CO(2) + 2 H2O + protoporphyrinogen(2-) | intracellular | 1.3.3.3 | hemF or hemW or hemN or MetaCyc_GJB5_4728_MONOMER | -
Uroporphyrinogen I carboxy-lyase | 4 H(+) + uroporphyrinogen I <=> 4 CO(2) + coproporphyrinogen I | intracellular | 4.1.1.37 | MRAD2831_RS53265 or MetaCyc_GJB5_4347_MONOMER | -
L-threonine-O-3-phosphate carboxy-lyase | H(+) + O-phosphonato-L-threonine(2-) <=> CO(2) + (R)-1-ammoniopropan-2-yl phosphate(1-) | intracellular | 4.1.1.81 | MetaCyc_GJB5_1487_MONOMER | -
adenosylcobyric acid:(R)-1-aminopropan-2-yl phosphate ligase | H(+) + ADP + adenosylcobinamide phosphate(1-) + phosphate <=> (R)-1-ammoniopropan-2-yl phosphate(1-) + ATP + adenosylcobyrate | intracellular | 6.3.1.10 | cbiB or cobD | -
R05225 | 4 H(+) + 4 ADP + adenosylcobyrate + 4 L-glutamate + 4 phosphate <=> adenosylcob(III)yrinate a,c-diamide + 4 H2O + 4 ATP + 4 L-glutamine zwitterion | intracellular | 6.3.5.10 | MRAD2831_RS39240 or MetaCyc_GJB5_1482_MONOMER | -
ATP:cob(I)yrinic acid-a,c-diamide Cobeta-adenosyltransferase | H(+) + ATP + Cob(I)yrinate a,c diamide <=> adenosylcob(III)yrinate a,c-diamide + triphosphate(4-) | intracellular | 2.5.1.17 | cobO | -
ATP:cobinamide Cobeta-adenosyltransferase | H(+) + cob(I)inamide + ATP <=> triphosphate(4-) + adenosylcobinamide | intracellular | 2.5.1.17 | cobO or MetaCyc_GJB5_2994_MONOMER or MetaCyc_GJB5_1481_MONOMER | -
R05221 | H(+) + ADP + adenosylcobinamide phosphate(1-) <=> ATP + adenosylcobinamide | intracellular | 2.7.1.156 | cobU | -
R06558 | H(+) + GTP + adenosylcobinamide <=> H(+) + GDP(2-) + adenosylcobinamide phosphate(1-) | intracellular | 2.7.1.156 | cobU | -
adenosylcobyric acid:(R)-1-aminopropan-2-ol ligase (ADP-forming) | H(+) + adenosylcobinamide + ADP + phosphate <=> (2R)-2-hydroxypropylammonium + ATP + adenosylcobyrate | intracellular | 6.3.1.10 | cbiB or cobD | -
adenosylcobinamide amidohydrolase | H2O + adenosylcobinamide <=> (2R)-2-hydroxypropylammonium + adenosylcobyrate | intracellular | 3.5.1.90 | cbiB or cobD | -
ATP:cob(I)alamin Co-beta-adenosyltransferase | H(+) + ATP + cob(I)alamin <=> triphosphate(4-) + adenosylcobalamin | intracellular | 2.5.1.17 | MetaCyc_GJB5_2994_MONOMER or MetaCyc_GJB5_1481_MONOMER | -
R05224 | 2 H2O + 2 ATP + 2 L-glutamine zwitterion + hydrogenobyrinate <=> 2 H(+) + 2 ADP + 2 L-glutamate + 2 phosphate + hydrogenobyrinate a,c-diamide | intracellular | 6.3.5.9 | MRAD2831_RS47495 or MetaCyc_GJB5_6623_MONOMER or MetaCyc_GJB5_6586_MONOMER or MetaCyc_GJB5_6537_MONOMER or MetaCyc_GJB5_6499_MONOMER or MetaCyc_GJB5_6440_MONOMER or MetaCyc_GJB5_6420_MONOMER or MetaCyc_GJB5_1516_MONOMER or MetaCyc_GJB5_3160_MONOMER or MetaCyc_GJB5_4141_MONOMER or MetaCyc_GJB5_4538_MONOMER | -
cobyrinate:L-glutamine amido-ligase (ADP-forming) | 2 H(+) + 2 ADP + 2 L-glutamate + 2 phosphate + cob(II)yrinic acid a,c diamide(4-) <=> cob(II)yrinate(6-) + 2 H2O + 2 ATP + 2 L-glutamine zwitterion | intracellular | 6.3.5.11 | MRAD2831_RS47495 | -
R05814 | cob(II)yrinate(6-) <=> cobalt-precorrin-8X | intracellular | 5.4.1.2 | MRAD2831_RS47460 | -
hydrogenobyrinic-acid-a,c-diamide:cobalt cobalt-ligase (ADP-forming) | H2O + ATP + Co(2+) + hydrogenobyrinate a,c-diamide <=> 3 H(+) + ADP + phosphate + cob(II)yrinic acid a,c diamide(4-) | intracellular | 6.6.1.2 | cobN or cobS or cobT or MetaCyc_GJB5_1865_MONOMER or MetaCyc_GJB5_3151_MONOMER or MetaCyc_GJB5_3741_MONOMER or MetaCyc_GJB5_3743_MONOMER | -
protoporphyrinogen-IX:oxygen oxidoreductase | 3 hydrogen peroxide + Protoporphyrin <=> protoporphyrinogen(2-) + 3 dioxygen | intracellular | 1.3.3.4 | MetaCyc_GJB5_4346_MONOMER | -
Hydroxymethylbilane hydro-lyase(cyclizing) | H2O + uroporphyrinogen III(8-) <=> preuroporphyrinogen(8-) | intracellular | 4.2.1.75 | MRAD2831_RS42205 | -
porphobilinogen:(4-[2-carboxyethyl]-3-[carboxymethyl]pyrrol-2-yl)methyltransferase (hydrolysing) | H2O + 4 porphobilinogen(1-) <=> 4 NH4(+) + preuroporphyrinogen(8-) | intracellular | 2.5.1.61, 4.2.1.24, 4.3.1.8 | hemC | -
Magnesium-protoporphyrin IX chelatase | H2O + ATP + Mg(2+) + Protoporphyrin <=> 3 H(+) + ADP + phosphate + Mg-protoporphyrin | intracellular | 6.6.1.1 | MRAD2831_RS41060 or bchI or MRAD2831_RS41120 or MetaCyc_GJB5_1853_MONOMER or MetaCyc_GJB5_3176_MONOMER or MetaCyc_GJB5_1854_MONOMER | -
R06268 | H2O + an oxidized electron acceptor + magnesium-protoporphyrin IX 13-monomethyl ester <=> AH2 + 131-hydroxy-magnesium-protoporphyrin IX 13-monomethyl ester | intracellular | - | acsF | -
R06269 | AH2 + 131-oxo-magnesium-protoporphyrin IX 13-monomethyl ester <=> an oxidized electron acceptor + 131-hydroxy-magnesium-protoporphyrin IX 13-monomethyl ester | intracellular | - | acsF | -
R06270 | AH2 + divinyl protochlorophyllide a <=> an oxidized electron acceptor + 131-oxo-magnesium-protoporphyrin IX 13-monomethyl ester | intracellular | - | acsF | -
protoheme ferro-lyase (protoporphyrin-forming) | 2 H(+) + heme b <=> Fe(2+) + Protoporphyrin | intracellular | 4.99.1.1 | hemH or MetaCyc_GJB5_739_MONOMER | -
S-Adenosyl-L-methionine:uroporphyrin-III C-methyltransferase | H(+) + 2 H(+) + siroheme <=> Fe(2+) + sirohydrochlorin | intracellular | 4.99.1.4 | cysG | -
Precorrin 8X 11,12-methylmutase | H(+) + precorrin-8X(7-) <=> hydrogenobyrinate | intracellular | 5.4.1.2 | MRAD2831_RS47460 or MetaCyc_GJB5_3153_MONOMER | -
cobalt-precorrin 5A acylhydrolase | H(+) + acetaldehyde + Cobalt-precorrin 5B <=> 2 H(+) + H2O + cobalt-precorrin 5 | intracellular | 3.7.1.12 | MRAD2831_RS47485 | -

Genes: hemA, hemW, hemN, hemF, MetaCyc_GJB5_2975_MONOMER, MetaCyc_GJB5_3311_MONOMER, acsF, MetaCyc_GJB5_1857_MONOMER, MetaCyc_GJB5_4728_MONOMER, chlG, bchL, bchB, MRAD2831_RS41130, MetaCyc_GJB5_1866_MONOMER, MetaCyc_GJB5_1867_MONOMER, MRAD2831_RS32180, MetaCyc_GJB5_32_MONOMER, hemH, MetaCyc_GJB5_739_MONOMER, bchM, MetaCyc_GJB5_1863_MONOMER, MRAD2831_RS41060, bchI, MRAD2831_RS41120, MetaCyc_GJB5_1853_MONOMER, MetaCyc_GJB5_3176_MONOMER, MetaCyc_GJB5_1854_MONOMER, MRAD2831_RS53265, MetaCyc_GJB5_4347_MONOMER, MRAD2831_RS42205, cysG, hemC, hemB, MetaCyc_GJB5_5698_MONOMER, MRAD2831_RS33700, MetaCyc_GJB5_345_MONOMER, gltX, MRAD2831_RS59470, MetaCyc_GJB5_2041_MONOMER, MetaCyc_GJB5_2420_MONOMER, MetaCyc_GJB5_5627_MONOMER, MRAD2831_RS47465, cobJ, cobM, MRAD2831_RS47475, cobG, MetaCyc_GJB5_3159_MONOMER, cobF, MRAD2831_RS47460, MetaCyc_GJB5_3153_MONOMER, MRAD2831_RS47495, MetaCyc_GJB5_6623_MONOMER, MetaCyc_GJB5_6586_MONOMER, MetaCyc_GJB5_6537_MONOMER, MetaCyc_GJB5_6499_MONOMER, MetaCyc_GJB5_6440_MONOMER, MetaCyc_GJB5_6420_MONOMER, MetaCyc_GJB5_1516_MONOMER, MetaCyc_GJB5_3160_MONOMER, MetaCyc_GJB5_4141_MONOMER, MetaCyc_GJB5_4538_MONOMER, cobN, cobS, cobT, MetaCyc_GJB5_1865_MONOMER, MetaCyc_GJB5_3151_MONOMER, MetaCyc_GJB5_3741_MONOMER, MetaCyc_GJB5_3743_MONOMER, cobO, MRAD2831_RS39240, MetaCyc_GJB5_1482_MONOMER, MetaCyc_GJB5_2994_MONOMER, MetaCyc_GJB5_1481_MONOMER, cobU, MetaCyc_GJB5_1480_MONOMER, MetaCyc_GJB5_1992_MONOMER, MetaCyc_GJB5_1991_MONOMER, MRAD2831_RS45425, cbiB, cobD, MRAD2831_RS47480, MetaCyc_GJB5_3157_MONOMER, MRAD2831_RS47485, bchZ, bchY, MRAD2831_RS45955, bchF, bchC, MRAD2831_RS41160, MetaCyc_GJB5_4346_MONOMER, MetaCyc_GJB5_1487_MONOMER

Subsystem: Porphyrin and chlorophyll metabolism